N-acetylneuraminate and N-acetylmannosamine degradation I in Phenylobacterium zucineum
Subsystem of Phenylobacterium-zucineum (paromita98/RECONSTRUCTION-OF-GENOME-SCALE-METABOLIC-MODEL), a genome-scale metabolic model of Phenylobacterium zucineum. It holds 3 reactions.

1. N-Acetylneuraminate pyruvate-lyase (N-acetyl-D-mannosamine-forming), EC 4.1.3.3
   Neu5Ac <-> Pyruvate + N-Acetyl-D-mannosamine  (cytosol)

2. N-Acetylneuraminate pyruvate-lyase (N-acetyl-D-mannosamine-forming), EC 4.1.3.3
   5-acetamido-3,5-dideoxy-D-glycero-alpha-D-galacto-non-2-ulopyranosonate <-> Pyruvate + N-Acetyl-D-mannosamine  (cytosol)

3. N-Acetylneuraminate pyruvate-lyase (N-acetyl-D-mannosamine-forming), EC 4.1.3.3
   5-acetamido-3,5-dideoxy-D-glycero-beta-D-galacto-non-2-ulopyranosonate <-> Pyruvate + N-Acetyl-D-mannosamine  (cytosol)